One subsystem of AGORA2 Bacillus cereus 03BB108, a genome-scale metabolic model of Bacillus cereus 03BB108, version 2.01: 77 reactions and 64 genes.

1. dTDP-4-amino-4,6-dideoxy-D-glucose ammonia-lyase(dTDP-3-oxo-4,6-dideoxy-D-glucose-forming)
   dTDP-4-amino-4,6-dideoxy-D-galactose <-> dTDP-3-oxo-4,6-dideoxy-D-glucose + Ammonium  (cytosol)
   Genes: AK40_RS29275 or WP_001994615.1

2. R07384
   CMP + 2 H+ + Plasmenylethanolamine <-> 1-Alkenyl-2-acylglycerol + CDP-ethanolamine(1-)  (cytosol)
   Genes: AK40_RS16355 or WP_000893058.1

3. Plasmenylethanolamine ethanolamine phosphohydrolase
   H2O + Plasmenylethanolamine <-> 1-Alkenyl-2-acylglycerol + O-phosphonatoethanaminium(1-)  (cytosol)
   Genes: WP_000730993.1

4. CDP-glycerol polyglycerophosphate glycerophosphotransferase
   N-Acetyl-beta-D-mannosaminyl-1,4-N-acetyl-D- glucosaminyldiphosphoundecaprenol + 45 CDPglycerol <-> 45 CMP + 45 H+ + Prenol-45n teichoic acid  (cytosol)

5. D-alanine-polyphosphoribitol ligase
   45 D-alanine + 45 ATP + Prenol-45n teichoic acid -> 45 AMP + 45 H2O + 45 Diphosphate + Prenol-45n teichoic acid-alanine substituted  (cytosol)
   Genes: (AK40_RS03995 or AK40_RS11035) and AK40_RS04010 and AK40_RS04005 and (WP_000807310.1 or AK40_RS04000)

6. Teichoic acid D-alanine substituted export
   Peptidoglycan polymer (n-1 subunits) + Prenol-45n teichoic acid-alanine substituted <-> glycerol teichoic acid (n=45), linked, D-ala substituted + Undecaprenyl phosphate  (cytosol)

7. UDP-N-acetylglucosamine:undecaprenylphosphate N-acetylglucosamine -1-phosphate transferase, EC 2.7.8.33
   UDP-N-acetyl-alpha-D-glucosamine(2-) + Undecaprenyl phosphate -> UMP + Undecaprenyl diphospho N-acetyl-glucosamine  (cytosol)
   Genes: AK40_RS23040

8. Minor teichoic acid synthesis (n=30)
   H2O + 30 UDP-N-acetyl-D-galactosamine(2-) + 30 UDPglucose <-> minor teichoic acid (acetylgalactosamine glucose phosphate, n=30) + 30 UDP + 30 UMP  (cytosol)

9. teichuronic acid n=45 unlinked GalNAc-GlcA repeated
   45 UDP-N-acetyl-D-galactosamine(2-) + 45 UDP-D-glucuronate <-> 45 H+ + teichuronic acid (GlcA + GalNac, 45 repeating unit) + 45 UDP + 45 UMP  (cytosol)
   Genes: unknown genes and AK40_RS23410 and unknown gene

10. phospho-N-acetylmuramoyl-pentapeptide-transferase (gamma-glutamate), EC 2.7.8.13
   UDP-N-acetylmuramoyl-L-alanyl-gamma-D-glutamyl-L-lysyl-D-alanyl-D-alanine + Undecaprenyl phosphate -> Undecaprenyl-diphospho-N-acetylmuramoyl-L-alanyl-gamma-D-glutamyl-L-lysyl-D-alanyl-D-alanine + UMP  (cytosol)
   Genes: AK40_RS16355 or WP_000893058.1

11. UDP-N-acetylglucosamine-N-acetylmuramyl-(pentapeptide)pyrophosphoryl-undecaprenol N-acetylglucosamine transferase, EC 2.4.1.227
   Undecaprenyl-diphospho-N-acetylmuramoyl-L-alanyl-gamma-D-glutamyl-L-lysyl-D-alanyl-D-alanine + UDP-N-acetyl-alpha-D-glucosamine(2-) -> H+ + Undecaprenyl-diphospho-N-acetylmuramoyl-(N-acetylglucosamine)-L-alanyl-gamma-D-glutamyl-L-lysyl-D-alanyl-D-alanine + UDP  (cytosol)
   Genes: WP_001995057.1 or WP_001994688.1 or AK40_RS16340 or AK40_RS15505 or WP_000724767.1 or AK40_RS18100

12. glutamine synthetase (uaaGgla), EC 6.3.1.2
   ATP + Ammonium + Undecaprenyl-diphospho-N-acetylmuramoyl-(N-acetylglucosamine)-L-alanyl-gamma-D-glutamyl-L-lysyl-D-alanyl-D-alanine -> ADP + H+ + phosphate + Undecaprenyl-diphospho-N-acetylmuramoyl-(N-acetylglucosamine)-L-alanyl-D-isoglutaminyl-L-lysyl-D-alanyl-D-alanine  (cytosol)
   Genes: AK40_RS15280

13. phospho-N-acetylmuramoyl-pentapeptide-transferase (meso-2,6-diaminopimelate), EC 2.7.8.13
   Undecaprenyl phosphate + UDP-N-acetylmuramoyl-L-alanyl-D-glutamyl-meso-2,6-diaminopimeloyl-D-alanyl-D-alanine -> Undecaprenyl-diphospho-N-acetylmuramoyl-L-alanyl-D-glutamyl-meso-2,6-diaminopimeloyl-D-alanyl-D-alanine + UMP  (cytosol)
   Genes: WP_000893058.1 or AK40_RS16355

14. UDP-N-acetylglucosamine-N-acetylmuramyl-(pentapeptide)pyrophosphoryl-undecaprenol N-acetylglucosamine transferase, EC 2.4.1.227
   UDP-N-acetyl-alpha-D-glucosamine(2-) + Undecaprenyl-diphospho-N-acetylmuramoyl-L-alanyl-D-glutamyl-meso-2,6-diaminopimeloyl-D-alanyl-D-alanine -> H+ + Undecaprenyl-diphospho-N-acetylmuramoyl-(N-acetylglucosamine)-L-ala-D-glu-meso-2,6-diaminopimeloyl-D-ala-D-ala + UDP  (cytosol)
   Genes: AK40_RS15505 or AK40_RS18100 or WP_000724767.1 or WP_001995057.1 or WP_001994688.1 or AK40_RS16340

15. glutamine synthetase (uaagmda), EC 6.3.1.2
   ATP + Ammonium + Undecaprenyl-diphospho-N-acetylmuramoyl-(N-acetylglucosamine)-L-ala-D-glu-meso-2,6-diaminopimeloyl-D-ala-D-ala -> ADP + H+ + phosphate + Undecaprenyl-diphospho-N-acetylmuramoyl-(N-acetylglucosamine)-L-alanyl-D-glutaminyl-meso-2,6-diaminopimeloyl-D-alanyl-D-alanine  (cytosol)
   Genes: AK40_RS15280

16. Peptidoglycan subunit synthesis
   Peptidoglycan polymer (n-1 subunits) + H+ + Undecaprenyl-diphospho-N-acetylmuramoyl-(N-acetylglucosamine)-L-ala-D-glu-meso-2,6-diaminopimeloyl-D-ala-D-ala -> Peptidoglycan polymer (n subunits) + CO2 + Undecaprenyl diphosphate  (cytosol)
   Genes: AK40_RS00825 or AK40_RS04435 or AK40_RS04910 or AK40_RS30125 or AK40_RS08540 or AK40_RS24035

17. undecaprenyl-diphosphatase, EC 3.6.1.27
   H2O + Undecaprenyl diphosphate -> H+ + phosphate + Undecaprenyl phosphate  (cytosol)
   Genes: WP_001994393.1 or AK40_RS26250 or WP_001110153.1 or WP_000796236.1 or AK40_RS28095 or AK40_RS10380 or WP_001104265.1 or AK40_RS04070

18. Teichoic acid glucose substituted export
   Peptidoglycan polymer (n-1 subunits) + Prenol-45n teichoic acid-glucose substituted <-> glycerol teichoic acid (n=45), linked, glucose substituted + Undecaprenyl phosphate  (cytosol)

19. Teichoic acid unsubstituted export
   Peptidoglycan polymer (n-1 subunits) + Prenol-45n teichoic acid <-> glycerol teichoic acid (n=45), linked, unsubstituted + Undecaprenyl phosphate  (cytosol)

20. Polyglycerol-phosphate alpha-glucosyltransferase
   Prenol-45n teichoic acid + 45 UDPglucose <-> 45 H+ + Prenol-45n teichoic acid-glucose substituted + 45 UDP  (cytosol)
   Genes: AK40_RS24270

21. Ethanolamine ammonia-lyase, EC 4.3.1.7
   Ethanolamine -> Acetaldehyde + Ammonium  (cytosol)
   Genes: AK40_RS26325 or WP_000625683.1

22. glucosamine-1-phosphate N-acetyltransferase, EC 2.3.1.157
   Acetyl-CoA + D-Glucosamine 1-phosphate -> N-Acetyl-D-glucosamine 1-phosphate + CoA + H+  (cytosol)
   Genes: AK40_RS24905 and AK40_RS24905

23. glutamine synthetase (uaaAgld), EC 6.3.1.2
   ATP + Ammonium + Undecaprenyl-diphospho-N-acetylmuramoyl-(N-acetylglucosamine)-L-alanyl-D-glutamyl-L-lysyl-D-alanyl-D-alanine -> ADP + H+ + phosphate + Undecaprenyl-diphospho-N-acetylmuramoyl-(N-acetylglucosamine)-L-alanyl-D-glutaminyl-L-lysyl-D-alanyl-D-alanine  (cytosol)
   Genes: AK40_RS15280

24. Hexadecanoyl(palmitoyl)-glycerol-3-phosphate O-acyltransferase
   Glycerol 3-phosphate + fa6coa,Iso-C16:0 CoA Isohexadecanoyl-CoA <-> 1-hexadecanoyl-sn-glycerol 3-phosphate + CoA  (cytosol)
   Genes: (WP_000610858.1 or WP_001994700.1) or (AK40_RS16045 and AK40_RS14800)

25. isoheptadecanoyl-UDP-glucosyltransferase (monoglucosyl)
   1,2-Diisoheptadecanoyl-sn-glycerol + UDPglucose <-> H+ + Monoglucosyl-1,2 diisoheptadecanoylglycerol + UDP  (cytosol)
   Genes: AK40_RS27150

26. isoheptadecanoyl-UDP-glucosyltransferase (diglucosyl)
   Monoglucosyl-1,2 diisoheptadecanoylglycerol + UDPglucose <-> Diglucosyl-1,2 diisoheptadecanoylglycerol + H+ + UDP  (cytosol)
   Genes: AK40_RS27150

27. isopentadecanoyl-UDP-glucosyltransferase (monoglucosyl)
   1,2-Diisopentadecanoyl-sn-glycerol + UDPglucose <-> H+ + Monoglucosyl-1,2 diisopentadecanoylglycerol + UDP  (cytosol)
   Genes: AK40_RS27150

28. isopentadecanoyl-UDP-glucosyltransferase (diglucosyl)
   Monoglucosyl-1,2 diisopentadecanoylglycerol + UDPglucose <-> Diglucosyl-1,2 diisopentadecanoylglycerol + H+ + UDP  (cytosol)
   Genes: AK40_RS27150

29. isotetradecanoyl-UDP-glucosyltransferase (monoglucosyl)
   1,2-Diisotetradecanoyl-sn-glycerol + UDPglucose <-> H+ + Monoglucosyl-1,2 diisotetradecanoylglycerol + UDP  (cytosol)
   Genes: AK40_RS27150

30. isotetradecanoyl-UDP-glucosyltransferase (diglucosyl)
   Monoglucosyl-1,2 diisotetradecanoylglycerol + UDPglucose <-> Diglucosyl-1,2 diisotetradecanoylglycerol + H+ + UDP  (cytosol)
   Genes: AK40_RS27150

31. isohexadecanoyl-UDP-glucosyltransferase (monoglucosyl)
   1,2-Diisohexadecanoyl-sn-glycerol + UDPglucose <-> H+ + Monoglucosyl-1,2 diisohexadecanoylglycerol + UDP  (cytosol)
   Genes: AK40_RS27150

32. isohexadecanoyl-UDP-glucosyltransferase (diglucosyl)
   Monoglucosyl-1,2 diisohexadecanoylglycerol + UDPglucose <-> Diglucosyl-1,2 diisohexadecanoylglycerol + H+ + UDP  (cytosol)
   Genes: AK40_RS27150

33. Myristoyl-UDP-glucosyltransferase monoglucosyl
   1,2-Diacyl-sn-glycerol (ditetradecanoyl, n-C14:0) + UDPglucose <-> H+ + Monoglucosyl-1,2 dimyristoylglycerol + UDP  (cytosol)
   Genes: AK40_RS27150

34. Myristoyl-UDP-glucosyltransferase diglucosyl
   Monoglucosyl-1,2 dimyristoylglycerol + UDPglucose <-> Diglucosyl-1,2 dimyristoylglycerol + H+ + UDP  (cytosol)
   Genes: AK40_RS27150

35. phosphoglucosamine mutase, EC 5.4.2.10
   D-Glucosamine 1-phosphate <-> D-Glucosamine 6-phosphate  (cytosol)
   Genes: AK40_RS25525 or WP_000521474.1

36. Palmitoyl-UDP-glucosyltransferase monoglucosyl
   1,2-Diacyl-sn-glycerol (dihexadecanoyl, n-C16:0) + UDPglucose <-> H+ + Monoglucosyl-1,2 dipalmitoylglycerol + UDP  (cytosol)
   Genes: AK40_RS27150

37. Palmitoyl-UDP-glucosyltransferase diglucosyl
   Monoglucosyl-1,2 dipalmitoylglycerol + UDPglucose <-> Diglucosyl-1,2 dipalmitoylglycerol + H+ + UDP  (cytosol)
   Genes: AK40_RS27150

38. Stearoyl-glycerol-3-phosphate O-acyltransferase
   Glycerol 3-phosphate + Stearoyl-CoA (n-C18:0CoA) -> 1-octadecanoyl-sn-glycerol 3-phosphate + CoA  (cytosol)
   Genes: (WP_000610858.1 or WP_001994700.1) or (AK40_RS16045 and AK40_RS14800)

39. Stearoyl-UDP-glucosyltransferase monoglucosyl
   1,2-Diacyl-sn-glycerol (dioctadecanoyl, n-C18:0) + UDPglucose -> H+ + Monoglucosyl-1,2 distearoylglycerol + UDP  (cytosol)
   Genes: AK40_RS27150

40. Stearoyl-UDP-glucosyltransferase diglucosyl
   Monoglucosyl-1,2 distearoylglycerol + UDPglucose -> Diglucosyl-1,2 distearoylglycerol + H+ + UDP  (cytosol)
   Genes: AK40_RS27150

41. Tetradecanoyl-CoA(myristoyl)-glycerol-3-phosphate O-acyltransferase
   Glycerol 3-phosphate + Tetradecanoyl-CoA (n-C14:0CoA) <-> 1-tetradecanoyl-sn-glycerol 3-phosphate + CoA  (cytosol)
   Genes: (WP_001994700.1 or WP_000610858.1) or (AK40_RS16045 and AK40_RS14800)

42. DTDP-4-Dehydrorhamnose 3, 5-Epimerase, EC 5.1.3.13
   dTDP-4-dehydro-6-deoxy-alpha-D-glucose(2-) -> dTDP-4-dehydro-6-deoxy-L-mannose(2-)  (cytosol)
   Genes: AK40_RS30820 or WP_000864162.1

43. Myristoyl-lipoteichoic acid synthesis n=24 linked glucose substituted
   Myristoyllipoteichoic acid (n=24), linked, unsubstituted + 24 UDPglucose <-> 24 H+ + Myristoyllipoteichoic acid (n=24), linked, glucose substituted + 24 UDP  (cytosol)
   Genes: AK40_RS24270

44. Palmitoyl-lipoteichoic acid synthesis n=24 linked glucose substituted
   Palmitoyllipoteichoic acid (n=24), linked, unsubstituted + 24 UDPglucose <-> 24 H+ + Palmitoyllipoteichoic acid (n=24), linked, glucose substituted + 24 UDP  (cytosol)
   Genes: AK40_RS24270

45. Stearoyl-lipoteichoic acsd synthesis n=24 linked glucose substituted
   Stearoyllipoteichoic acid (n=24), linked, unsubstituted + 24 UDPglucose <-> 24 H+ + Stearoyllipoteichoic acid (n=24), linked, glucose substituted + 24 UDP  (cytosol)
   Genes: AK40_RS24270

46. Anteisopentadecanoyl-lipoteichoic acid synthesis n=24 linked glucose substituted
   Anteisopentadecanoyllipoteichoic acid (n=24), linked, unsubstituted + 24 UDPglucose <-> Anteisopentadecanoyllipoteichoic acid (n=24), linked, glucose substituted + 24 H+ + 24 UDP  (cytosol)
   Genes: AK40_RS24270

47. Anteisoheptadecanoyl-lipoteichoic acid synthesis n=24 linked glucose substituted
   Anteisoheptadecanoyllipoteichoic acid (n=24), linked, unsubstituted + 24 UDPglucose <-> Anteisoheptadecanoyllipoteichoic acid (n=24), linked, glucose substituted + 24 H+ + 24 UDP  (cytosol)
   Genes: AK40_RS24270

48. Isotetradecanoyl-lipoteichoic acid synthesis n=24 linked glucose substituted
   Isotetradecanoyllipoteichoic acid (n=24), linked, unsubstituted + 24 UDPglucose <-> 24 H+ + Isotetradecanoyllipoteichoic acid (n=24), linked, glucose substituted + 24 UDP  (cytosol)
   Genes: AK40_RS24270

49. Isopentadecanoyl-lipoteichoic acid synthesis n=24 linked glucose substituted
   Isopentadecanoyllipoteichoic acid (n=24), linked, unsubstituted + 24 UDPglucose <-> 24 H+ + Isopentadecanoyllipoteichoic acid (n=24), linked, glucose substituted + 24 UDP  (cytosol)
   Genes: AK40_RS24270

50. Isohexadecanoyl-lipoteichoic acid synthesis n=24 linked glucose substituted
   Isohexadecanoyllipoteichoic acid (n=24), linked, unsubstituted + 24 UDPglucose <-> 24 H+ + Isohexadecanoyllipoteichoic acid (n=24), linked, glucose substituted + 24 UDP  (cytosol)
   Genes: AK40_RS24270

51. Isoheptadecanoyl-lipoteichoic acid synthesis n=24 linked glucose substituted
   Isoheptadecanoyllipoteichoic acid (n=24), linked, unsubstituted + 24 UDPglucose <-> 24 H+ + Isoheptadecanoyllipoteichoic acid (n=24), linked, glucose substituted + 24 UDP  (cytosol)
   Genes: AK40_RS24270

52. Myristoyl-lipoteichoic acid synthesis n=24 unlinked D-alanine substituted
   24 D-alanine + 24 ATP + Myristoyllipoteichoic acid (n=24), linked, unsubstituted -> 24 AMP + 24 H2O + Myristoyllipoteichoic acid (n=24), linked, D-alanine substituted + 24 Diphosphate  (cytosol)
   Genes: AK40_RS11035 or AK40_RS03995

53. Palmitoyl-lipoteichoic acid synthesis n=24 unlinked D-alanine substituted
   24 D-alanine + 24 ATP + Palmitoyllipoteichoic acid (n=24), linked, unsubstituted -> 24 AMP + 24 H2O + Palmitoyllipoteichoic acid (n=24), linked, D-alanine substituted + 24 Diphosphate  (cytosol)
   Genes: AK40_RS11035 or AK40_RS03995

54. Stearoyl-lipoteichoic acid synthesis n=24 unlinked D-alanine substituted
   24 D-alanine + 24 ATP + Stearoyllipoteichoic acid (n=24), linked, unsubstituted -> 24 AMP + 24 H2O + 24 Diphosphate + Stearoyllipoteichoic acid (n=24), linked, D-alanine substituted  (cytosol)
   Genes: AK40_RS11035 or AK40_RS03995

55. Anteisopentadecanoyl-lipoteichoic acid synthesis n=24 unlinked D-alanine substituted
   Anteisopentadecanoyllipoteichoic acid (n=24), linked, unsubstituted + 24 D-alanine + 24 ATP -> Anteisopentadecanoyllipoteichoic acid (n=24), linked, D-alanine substituted + 24 AMP + 24 H2O + 24 Diphosphate  (cytosol)
   Genes: AK40_RS03995 or AK40_RS11035

56. Anteisoheptadecanoyl-lipoteichoic acid synthesis n=24 unlinked D-alanine substituted
   Anteisoheptadecanoyllipoteichoic acid (n=24), linked, unsubstituted + 24 D-alanine + 24 ATP -> Anteisoheptadecanoyllipoteichoic acid (n=24), linked, D-alanine substituted + 24 AMP + 24 H2O + 24 Diphosphate  (cytosol)
   Genes: AK40_RS11035 or AK40_RS03995

57. Isotetradecanoyl-lipoteichoic acid synthesis n=24 unlinked D-alanine substituted
   24 D-alanine + 24 ATP + Isotetradecanoyllipoteichoic acid (n=24), linked, unsubstituted -> 24 AMP + 24 H2O + Isotetradecanoyllipoteichoic acid (n=24), linked, D-alanine substituted + 24 Diphosphate  (cytosol)
   Genes: AK40_RS11035 or AK40_RS03995

58. Isopentadecanoyl-lipoteichoic acid synthesis n=24 unlinked D-alanine substituted
   24 D-alanine + 24 ATP + Isopentadecanoyllipoteichoic acid (n=24), linked, unsubstituted -> 24 AMP + 24 H2O + Isopentadecanoyllipoteichoic acid (n=24), linked, D-alanine substituted + 24 Diphosphate  (cytosol)
   Genes: AK40_RS11035 or AK40_RS03995

59. Isohexadecanoyl-lipoteichoic acid synthesis n=24 unlinked D-alanine substituted
   24 D-alanine + 24 ATP + Isohexadecanoyllipoteichoic acid (n=24), linked, unsubstituted -> 24 AMP + 24 H2O + Isohexadecanoyllipoteichoic acid (n=24), linked, D-alanine substituted + 24 Diphosphate  (cytosol)
   Genes: AK40_RS03995 or AK40_RS11035

60. Isoheptadecanoyl-lipoteichoic acid synthesis n=24 unlinked D-alanine substituted
   24 D-alanine + 24 ATP + Isoheptadecanoyllipoteichoic acid (n=24), linked, unsubstituted -> 24 AMP + 24 H2O + Isoheptadecanoyllipoteichoic acid (n=24), linked, D-alanine substituted + 24 Diphosphate  (cytosol)
   Genes: AK40_RS11035 or AK40_RS03995

61. myristoyl-lipoteichoic acid synthesis (n=24), linked, N-acetylglucosamine substituted, EC 2.7.8.-
   Myristoyllipoteichoic acid (n=24), linked, unsubstituted + 24 UDP-N-acetyl-alpha-D-glucosamine(2-) <-> 24 H+ + Myristoyllipoteichoic acid (n=24), linked, N-acetyl-D-glucosamine + 24 UDP  (cytosol)
   Genes: AK40_RS23040

62. palmitoyl-lipoteichoic acid synthesis (n=24), linked, N-acetylglucosamine substituted, EC 2.7.8.-
   Palmitoyllipoteichoic acid (n=24), linked, unsubstituted + 24 UDP-N-acetyl-alpha-D-glucosamine(2-) <-> 24 H+ + Palmitoyllipoteichoic acid (n=24), linked, N-acetyl-D-glucosamine + 24 UDP  (cytosol)
   Genes: AK40_RS23040

63. stearoyl-lipoteichoic acid synthesis (n=24), linked, N-acetylglucosamine substituted, EC 2.7.8.-
   Stearoyllipoteichoic acid (n=24), linked, unsubstituted + 24 UDP-N-acetyl-alpha-D-glucosamine(2-) <-> 24 H+ + Stearoyllipoteichoic acid (n=24), linked, N-acetyl-D-glucosamine + 24 UDP  (cytosol)
   Genes: AK40_RS23040

64. anteisopentadecanoyl-lipoteichoic acid synthesis (n=24), linked, N-acetylglucosamine substituted, EC 2.7.8.-
   Anteisopentadecanoyllipoteichoic acid (n=24), linked, unsubstituted + 24 UDP-N-acetyl-alpha-D-glucosamine(2-) <-> Anteisopentadecanoyllipoteichoic acid (n=24), linked, N-acetyl-D-glucosamine + 24 H+ + 24 UDP  (cytosol)
   Genes: AK40_RS23040

65. anteisoheptadecanoyl-lipoteichoic acid synthesis (n=24), linked, N-acetylglucosamine substituted, EC 2.7.8.-
   Anteisoheptadecanoyllipoteichoic acid (n=24), linked, unsubstituted + 24 UDP-N-acetyl-alpha-D-glucosamine(2-) <-> Anteisoheptadecanoyllipoteichoic acid (n=24), linked, N-acetyl-D-glucosamine + 24 H+ + 24 UDP  (cytosol)
   Genes: AK40_RS23040

66. isotetradecanoyl-lipoteichoic acid synthesis (n=24), linked, N-acetylglucosamine substituted, EC 2.7.8.-
   Isotetradecanoyllipoteichoic acid (n=24), linked, unsubstituted + 24 UDP-N-acetyl-alpha-D-glucosamine(2-) <-> 24 H+ + Isotetradecanoyllipoteichoic acid (n=24), linked, N-acetyl-D-glucosamine + 24 UDP  (cytosol)
   Genes: AK40_RS23040

67. isopentadecanoyl-lipoteichoic acid synthesis (n=24), linked, N-acetylglucosamine substituted, EC 2.7.8.-
   Isopentadecanoyllipoteichoic acid (n=24), linked, unsubstituted + 24 UDP-N-acetyl-alpha-D-glucosamine(2-) <-> 24 H+ + Isopentadecanoyllipoteichoic acid (n=24), linked, N-acetyl-D-glucosamine + 24 UDP  (cytosol)
   Genes: AK40_RS23040

68. isohexadecanoyl-lipoteichoic acid synthesis (n=24), linked, N-acetylglucosamine substituted, EC 2.7.8.-
   Isohexadecanoyllipoteichoic acid (n=24), linked, unsubstituted + 24 UDP-N-acetyl-alpha-D-glucosamine(2-) <-> 24 H+ + Isohexadecanoyllipoteichoic acid (n=24), linked, N-acetyl-D-glucosamine + 24 UDP  (cytosol)
   Genes: AK40_RS23040

69. isoheptadecanoyl-lipoteichoic acid synthesis (n=24), linked, N-acetylglucosamine substituted, EC 2.7.8.-
   Isoheptadecanoyllipoteichoic acid (n=24), linked, unsubstituted + 24 UDP-N-acetyl-alpha-D-glucosamine(2-) <-> 24 H+ + Isoheptadecanoyllipoteichoic acid (n=24), linked, N-acetyl-D-glucosamine + 24 UDP  (cytosol)
   Genes: AK40_RS23040

70. UDP-N-acetylenolpyruvoylglucosamine reductase, EC 1.1.1.158
   H+ + NADPH + UDP-N-acetyl-3-O-(1-carboxyvinyl)-D-glucosamine -> NADP+ + UDP-N-acetylmuramate  (cytosol)
   Genes: WP_000946323.1 or WP_001995034.1 or AK40_RS05330 or WP_001057094.1 or AK40_RS22480 or AK40_RS16335

71. UDP-N-acetylmuramoyl-L-alanine synthetase, EC 6.3.2.8
   L-alanine + ATP + UDP-N-acetylmuramate -> ADP + H+ + phosphate + UDP-N-acetylmuramoyl-L-alanine  (cytosol)
   Genes: AK40_RS20420

72. UDP-N-acetylmuramoyl-L-alanyl-D-glutamate synthetase, EC 6.3.2.9
   ATP + D-Glutamate + UDP-N-acetylmuramoyl-L-alanine -> ADP + H+ + phosphate + UDP-N-acetylmuramoyl-L-alanyl-D-glutamate  (cytosol)
   Genes: AK40_RS00120 or AK40_RS16350 or WP_001995076.1

73. UDP-N-acetylmuramoyl-L-alanyl-D-glutamate:L-lysine ligase
   ATP + L-lysine + UDP-N-acetylmuramoyl-L-alanyl-D-glutamate <-> ADP + H+ + phosphate + UDP-N-acetylmuramoyl-L-alanyl-alpha-D-glutamyl-L-lysine  (cytosol)
   Genes: AK40_RS18165 or WP_000366597.1 or WP_001206424.1

74. UDP-N-acetylmuramoyl-L-alanyl-D-glutamyl-meso-2,6-diaminopimelate synthetase, EC 6.3.2.13
   meso-2,6-Diaminoheptanedioate + ATP + UDP-N-acetylmuramoyl-L-alanyl-D-glutamate -> ADP + H+ + phosphate + UDP-N-acetylmuramoyl-L-alanyl-D-gamma-glutamyl-meso-2,6-diaminopimelate  (cytosol)
   Genes: AK40_RS16360

75. UDP-N-acetylmuramoyl-L-alanyl-D-glutamyl-meso-2,6-diaminopimeloyl-D-alanyl-D-alanine synthetase, EC 6.3.2.15
   D-Alanyl-D-alanine + ATP + UDP-N-acetylmuramoyl-L-alanyl-D-gamma-glutamyl-meso-2,6-diaminopimelate -> ADP + H+ + phosphate + UDP-N-acetylmuramoyl-L-alanyl-D-glutamyl-meso-2,6-diaminopimeloyl-D-alanyl-D-alanine  (cytosol)
   Genes: WP_042516467.1

76. Undecaprenyl diphosphate synthase, EC 2.5.1.31
   Farnesyl diphosphate + 8 Isopentenyl diphosphate -> 8 Diphosphate + Undecaprenyl diphosphate  (cytosol)
   Genes: AK40_RS15895

77. URFGTT, EC 2.1.1.-
   2-Octaprenyl-6-methoxy-1,4-benzoquinone + S-Adenosyl-L-methionine -> 2-Octaprenyl-3-methyl-6-methoxy-1,4-benzoquinone + S-Adenosyl-L-homocysteine + H+  (cytosol)
   Genes: AK40_RS13705

Genes: AK40_RS23040, AK40_RS29275, WP_001994615.1, AK40_RS03995, AK40_RS11035, AK40_RS04010, AK40_RS04005, WP_000807310.1, AK40_RS04000, AK40_RS18165, WP_000366597.1, WP_001206424.1, AK40_RS16355, WP_000893058.1, AK40_RS26325, WP_000625683.1, AK40_RS24905, AK40_RS15280, WP_000610858.1, WP_001994700.1, AK40_RS16045, AK40_RS14800, AK40_RS27150, AK40_RS00825, AK40_RS04435, AK40_RS04910, AK40_RS30125, AK40_RS08540, AK40_RS24035, AK40_RS25525, WP_000521474.1, AK40_RS24270, WP_000730993.1, AK40_RS30820, WP_000864162.1, AK40_RS23410, AK40_RS16360, WP_001995057.1, WP_001994688.1, AK40_RS16340, AK40_RS15505, WP_000724767.1, AK40_RS18100, AK40_RS00120, AK40_RS16350, WP_001995076.1, AK40_RS20420, WP_000946323.1, WP_001995034.1, AK40_RS05330, WP_001057094.1, AK40_RS22480, AK40_RS16335, WP_001994393.1, AK40_RS26250, WP_001110153.1, WP_000796236.1, AK40_RS28095, AK40_RS10380, WP_001104265.1, AK40_RS04070, AK40_RS15895, WP_042516467.1, AK40_RS13705

Subsystem: Cell wall biosynthesis